A KEGG organism pathway
Organism: Pseudomonas marginalis (Prokaryotes > Bacteria > other Gammaproteobacteria > Pseudomonas)
Derived from the reference map by orthology, which does not show that the pathway is active here.
Only part of this genome's gene assignments is listed here. (part 1 of 2)

Reaction sequence 1 (genes listed for only part of it):
Step 1: Oxaloacetate + Propanoyl-CoA <=> 2-Methylcitrate. 2-Methylcitrate + CoA <=> Propanoyl-CoA + Oxaloacetate + H2O (R00931, EC 2.3.3.5). Catalysed by 2-methylcitrate synthase: prpC (U0037_23190).
Step 2: 2-Methylcitrate <=> 2-Methyl-trans-aconitate. 2-Methylcitrate <=> 2-Methyl-trans-aconitate + H2O (R11263, EC 4.2.1.117). Catalysed by 2-methylcitrate dehydratase (2-methyl-trans-aconitate forming): acnD (U0037_23185).
Step 3: 2-Methyl-trans-aconitate <=> (Z)-But-2-ene-1,2,3-tricarboxylate (R11264, EC 5.3.3.-). Catalysed by 2-methylaconitate isomerase: prpF (U0037_23180).
* Alternative to steps 2-3: 2-Methylcitrate <=> (Z)-But-2-ene-1,2,3-tricarboxylate. 2-Methylcitrate <=> (Z)-But-2-ene-1,2,3-tricarboxylate + H2O (R04424, EC 4.2.1.79). Catalysed by 2-methylcitrate dehydratase: prpD (U0037_23175).
Step 4: (Z)-But-2-ene-1,2,3-tricarboxylate <=> (2S,3R)-3-Hydroxybutane-1,2,3-tricarboxylate. (2S,3R)-3-Hydroxybutane-1,2,3-tricarboxylate <=> (Z)-But-2-ene-1,2,3-tricarboxylate + H2O (R04425, EC 4.2.1.99). Catalysed by aconitate hydratase 2 / 2-methylisocitrate dehydratase: acnB (U0037_17445); aconitate hydratase A / 2-methylisocitrate dehydratase: acnA (U0037_07695).
Step 5: (2S,3R)-3-Hydroxybutane-1,2,3-tricarboxylate <=> Succinate. (2S,3R)-3-Hydroxybutane-1,2,3-tricarboxylate <=> Pyruvate + Succinate (R00409, EC 4.1.3.30). Catalysed by isocitrate/methylisocitrate lyase: aceA (U0037_19065); methylisocitrate lyase: prpB (U0037_23195).
Step 6: Succinate <=> Fumarate. Quinone + Succinate <=> Hydroquinone + Fumarate (R02164, EC 1.3.5.1). Catalysed by succinate dehydrogenase flavoprotein subunit: sdhA (U0037_09085); succinate dehydrogenase cytochrome b subunit: sdhC (U0037_09075); succinate dehydrogenase membrane anchor subunit: sdhD (U0037_09080).
Step 7: Fumarate <=> (S)-Malate. Reaction R01082.
Step 8: (S)-Malate <=> Oxaloacetate. (S)-Malate + Quinone <=> Oxaloacetate + Hydroquinone (R00361, EC 1.1.5.4). Catalysed by malate dehydrogenase (quinone): mqo (U0037_04565), mqo (U0037_08055).

Reaction sequence 2:
Step 1: beta-D-Glucose 6-phosphate <=> D-Glucono-1,5-lactone 6-phosphate. beta-D-Glucose 6-phosphate + NADP+ <=> D-Glucono-1,5-lactone 6-phosphate + NADPH + H+ (R02736, EC 1.1.1.363, 1.1.1.49). Catalysed by glucose-6-phosphate 1-dehydrogenase: zwf (U0037_13480), zwf (U0037_24235). Alternatively: beta-D-Glucose 6-phosphate + NAD+ <=> D-Glucono-1,5-lactone 6-phosphate + NADH + H+ (R10907, EC 1.1.1.363). Catalysed by glucose-6-phosphate 1-dehydrogenase: zwf.
Step 2: D-Glucono-1,5-lactone 6-phosphate <=> 6-Phospho-D-gluconate. D-Glucono-1,5-lactone 6-phosphate + H2O <=> 6-Phospho-D-gluconate (R02035, EC 3.1.1.31). Catalysed by 6-phosphogluconolactonase: pgl (U0037_24230).
Step 3: 6-Phospho-D-gluconate <=> D-Ribulose 5-phosphate. 6-Phospho-D-gluconate + NADP+ <=> D-Ribulose 5-phosphate + CO2 + NADPH + H+ (R01528, EC 1.1.1.44). Catalysed by 6-phosphogluconate dehydrogenase: gnd (U0037_13475). Alternatively: 6-Phospho-D-gluconate + NAD+ <=> D-Ribulose 5-phosphate + CO2 + NADH + H+ (R10221, EC 1.1.1.343). Catalysed by 6-phosphogluconate dehydrogenase: gnd.

Reaction sequence 3:
Step 1: beta-D-Glucose 6-phosphate <=> D-Glucono-1,5-lactone 6-phosphate. Reaction R02736 (zwf), as in step 1 of reaction sequence 2.
Step 2: D-Glucono-1,5-lactone 6-phosphate <=> 6-Phospho-D-gluconate. Reaction R02035 (pgl), as in step 2 of reaction sequence 2.
Step 3: 6-Phospho-D-gluconate <=> 2-Dehydro-3-deoxy-6-phospho-D-gluconate. 6-Phospho-D-gluconate <=> 2-Dehydro-3-deoxy-6-phospho-D-gluconate + H2O (R02036, EC 4.2.1.12). Catalysed by phosphogluconate dehydratase: edd (U0037_24845).
Step 4: 2-Dehydro-3-deoxy-6-phospho-D-gluconate <=> D-Glyceraldehyde 3-phosphate + Pyruvate (R05605, EC 4.1.2.14). Catalysed by 2-dehydro-3-deoxyphosphogluconate aldolase / (4S)-4-hydroxy-2-oxoglutarate aldolase: U0037_24225.

Reaction sequence 4 (genes listed for only part of it):
Step 1: D-Fructose 6-phosphate + D-Glyceraldehyde 3-phosphate <=> D-Erythrose 4-phosphate + D-Xylulose 5-phosphate. Reaction R01067.
Step 2: D-Erythrose 4-phosphate + D-Fructose 6-phosphate <=> Sedoheptulose 7-phosphate + D-Glyceraldehyde 3-phosphate. Sedoheptulose 7-phosphate + D-Glyceraldehyde 3-phosphate <=> D-Erythrose 4-phosphate + D-Fructose 6-phosphate (R08575, EC 2.2.1.2). Catalysed by transaldolase: tal (U0037_07905), tal (U0037_18640).
Step 3: Sedoheptulose 7-phosphate + D-Glyceraldehyde 3-phosphate <=> D-Ribose 5-phosphate + D-Xylulose 5-phosphate. Reaction R01641.
Step 4: D-Xylulose 5-phosphate <=> D-Ribulose 5-phosphate. D-Ribulose 5-phosphate <=> D-Xylulose 5-phosphate (R01529, EC 5.1.3.1). Catalysed by ribulose-phosphate 3-epimerase: rpe (U0037_27965).
Step 5: D-Ribulose 5-phosphate <=> D-Ribose 5-phosphate. D-Ribose 5-phosphate <=> D-Ribulose 5-phosphate (R01056, EC 5.3.1.6). Catalysed by ribose 5-phosphate isomerase A: rpiA (U0037_29260).

Reaction sequence 5 (genes listed for only part of it):
Step 1: Catechol <=> cis,cis-Muconate. Catechol + Oxygen <=> cis,cis-Muconate (R00817, EC 1.13.11.1). Catalysed by catechol 1,2-dioxygenase: catA (U0037_26015).
Step 2: cis,cis-Muconate <=> (S)-5-Oxo-2,5-dihydrofuran-2-acetate. Reaction R06989.
Step 3: (S)-5-Oxo-2,5-dihydrofuran-2-acetate <=> 2-Oxo-2,3-dihydrofuran-5-acetate (R06990, EC 5.3.3.4). Catalysed by muconolactone D-isomerase: catC (U0037_26020).
Step 4: 2-Oxo-2,3-dihydrofuran-5-acetate <=> 3-Oxoadipate. 2-Oxo-2,3-dihydrofuran-5-acetate + H2O <=> 3-Oxoadipate (R02991, EC 3.1.1.24). Catalysed by 3-oxoadipate enol-lactonase: U0037_22725.

Reaction sequence 6 (genes listed for only part of it):
Step 1: Sulfate <=> Adenylyl sulfate. ATP + Sulfate <=> Diphosphate + Adenylyl sulfate (R00529, EC 2.7.7.4). Catalysed by bifunctional enzyme CysN/CysC: cysN (U0037_03825); sulfate adenylyltransferase subunit 2: cysD (U0037_03820).
Step 2: Adenylyl sulfate <=> 3'-Phosphoadenylyl sulfate. ATP + Adenylyl sulfate <=> ADP + 3'-Phosphoadenylyl sulfate (R00509, EC 2.7.1.25). Catalysed by adenylylsulfate kinase: cysC (U0037_10540); bifunctional enzyme CysN/CysC: cysN.
Step 3: 3'-Phosphoadenylyl sulfate <=> Sulfite. Reaction R02021.
Step 4: Sulfite <=> Hydrogen sulfide. Reaction R00858 or R00859.

Reaction sequence 7:
Step 1: Anthranilate <=> Catechol. Anthranilate + Oxygen + NADH + H+ <=> Catechol + Ammonia + CO2 + NAD+ (R00823, EC 1.14.12.1). Catalysed by anthranilate 1,2-dioxygenase (deaminating, decarboxylating) large subunit: antA (U0037_26040); anthranilate 1,2-dioxygenase (deaminating, decarboxylating) small subunit: antB (U0037_26045); anthranilate 1,2-dioxygenase reductase component: antC (U0037_26050). Alternatively: Anthranilate + Oxygen + NADPH + H+ <=> Catechol + Ammonia + CO2 + NADP+ (R00825, EC 1.14.12.1). Catalysed by anthranilate 1,2-dioxygenase (deaminating, decarboxylating) large subunit: antA; anthranilate 1,2-dioxygenase (deaminating, decarboxylating) small subunit: antB; anthranilate 1,2-dioxygenase reductase component: antC.

Reaction sequence 8 (genes listed for only part of it):
Step 1: beta-D-Glucose 6-phosphate <=> D-Glucono-1,5-lactone 6-phosphate. Reaction R02736 (zwf), as in step 1 of reaction sequence 2. Alternatively: Reaction R10907 (zwf), as in step 1 of reaction sequence 2.
Step 2: D-Glucono-1,5-lactone 6-phosphate <=> 6-Phospho-D-gluconate. Reaction R02035 (pgl), as in step 2 of reaction sequence 2.
Step 3: 6-Phospho-D-gluconate <=> D-Ribulose 5-phosphate. Reaction R01528 (gnd), as in step 3 of reaction sequence 2. Alternatively: Reaction R10221 (gnd), as in step 3 of reaction sequence 2.
Step 4: D-Ribulose 5-phosphate <=> D-Xylulose 5-phosphate. Reaction R01529 (rpe), as in step 4 of reaction sequence 4.
Step 5: From the product of step 3: D-Ribulose 5-phosphate <=> D-Ribose 5-phosphate. Reaction R01056 (rpiA), as in step 5 of reaction sequence 4.
Step 6: D-Ribose 5-phosphate + D-Xylulose 5-phosphate <=> Sedoheptulose 7-phosphate + D-Glyceraldehyde 3-phosphate. Reaction R01641.
Step 7: Sedoheptulose 7-phosphate + D-Glyceraldehyde 3-phosphate <=> D-Erythrose 4-phosphate + D-Fructose 6-phosphate. Reaction R08575 (tal), as in step 2 of reaction sequence 4.
Step 8: D-Erythrose 4-phosphate + D-Xylulose 5-phosphate <=> D-Fructose 6-phosphate + D-Glyceraldehyde 3-phosphate. Reaction R01067.
Step 9: D-Fructose 6-phosphate <=> alpha-D-Glucose 6-phosphate. alpha-D-Glucose 6-phosphate <=> D-Fructose 6-phosphate (R13199, EC 5.3.1.9). Catalysed by glucose-6-phosphate isomerase: pgi (U0037_26305).
Step 10: alpha-D-Glucose 6-phosphate <=> beta-D-Glucose 6-phosphate (R02739, EC 5.1.3.15, 5.3.1.9). Catalysed by glucose-6-phosphate 1-epimerase: U0037_30390; glucose-6-phosphate isomerase: pgi.

Reaction sequence 9 (genes listed for only part of it):
Step 1: 3,4-Dihydroxyphenylacetate <=> 2-Hydroxy-5-carboxymethylmuconate semialdehyde. 3,4-Dihydroxyphenylacetate + Oxygen <=> 2-Hydroxy-5-carboxymethylmuconate semialdehyde (R03303, EC 1.13.11.15). Catalysed by 3,4-dihydroxyphenylacetate 2,3-dioxygenase: hpaD (U0037_16345).
Step 2: 2-Hydroxy-5-carboxymethylmuconate semialdehyde <=> 5-Carboxymethyl-2-hydroxymuconate. 2-Hydroxy-5-carboxymethylmuconate semialdehyde + NAD+ + H2O <=> 5-Carboxymethyl-2-hydroxymuconate + NADH + H+ (R04418, EC 1.2.1.60). Catalysed by 5-carboxymethyl-2-hydroxymuconic-semialdehyde dehydrogenase: hpaE (U0037_16340).
Step 3: 5-Carboxymethyl-2-hydroxymuconate <=> 5-Carboxy-2-oxohept-3-enedioate. Reaction R04379.
Step 4: 5-Carboxy-2-oxohept-3-enedioate <=> 2-Hydroxyhepta-2,4-dienedioate. 5-Carboxy-2-oxohept-3-enedioate <=> 2-Hydroxyhepta-2,4-dienedioate + CO2 (R04380, EC 4.1.1.68). Catalysed by 5-oxopent-3-ene-1,2,5-tricarboxylate decarboxylase / 2-hydroxyhepta-2,4-diene-1,7-dioate isomerase: U0037_16330.
Step 5: 2-Hydroxyhepta-2,4-dienedioate <=> 2-Oxohept-3-enedioate. 2-Oxohept-3-enedioate <=> 2-Hydroxyhepta-2,4-dienedioate (R04134, EC 5.3.3.-). Catalysed by 5-oxopent-3-ene-1,2,5-tricarboxylate decarboxylase / 2-hydroxyhepta-2,4-diene-1,7-dioate isomerase: U0037_16330.

Reaction sequence 10 (genes listed for only part of it):
Step 1: S,S-Dimethyl-beta-propiothetin <=> 3-(Methylthio)propanoate. Reaction R10333.
Step 2: 3-(Methylthio)propanoate <=> 3-(Methylthio)propanoyl-CoA. Reaction R10820.
Step 3: 3-(Methylthio)propanoyl-CoA <=> 3-(Methylthio)acryloyl-CoA. 3-(Methylthio)propanoyl-CoA + Acceptor <=> 3-(Methylthio)acryloyl-CoA + Reduced acceptor (R11130, EC 1.3.99.41). Catalysed by 3-(methylsulfanyl)propanoyl-CoA dehydrogenase: U0037_28185, U0037_28190.
Step 4: 3-(Methylthio)acryloyl-CoA <=> Methanethiol + Acetaldehyde. 3-(Methylthio)acryloyl-CoA + 2 H2O <=> Acetaldehyde + Methanethiol + CoA + CO2 (R10936, EC 4.2.1.155). Catalysed by (methylthio)acryloyl-CoA hydratase: U0037_12285.

Further reactions:
* Acetyl-CoA <=> Malonyl-CoA. ATP + Acetyl-CoA + HCO3- <=> ADP + Orthophosphate + Malonyl-CoA (R00742, EC 6.4.1.2). Catalysed by acetyl-CoA carboxylase carboxyl transferase subunit beta: accD (U0037_20985); acetyl-CoA carboxylase biotin carboxyl carrier protein: U0037_10015.
* 3-Hydroxypropionyl-CoA <=> Propenoyl-CoA. 3-Hydroxypropionyl-CoA <=> Propenoyl-CoA + H2O (R03045, EC 4.2.1.17). Catalysed by 3-hydroxyacyl-CoA dehydrogenase / enoyl-CoA hydratase / 3-hydroxybutyryl-CoA epimerase / enoyl-CoA isomerase: fadB (U0037_07750).
* Propenoyl-CoA <=> Propanoyl-CoA. Propanoyl-CoA + NADP+ <=> Propenoyl-CoA + NADPH + H+ (R00919, EC 1.3.1.84). Catalysed by acryloyl-coenzyme A reductase: U0037_11080.
* Crotonoyl-CoA <=> (S)-3-Hydroxybutanoyl-CoA. (S)-3-Hydroxybutanoyl-CoA <=> Crotonoyl-CoA + H2O (R03026, EC 4.2.1.17). Catalysed by 3-hydroxyacyl-CoA dehydrogenase / enoyl-CoA hydratase / 3-hydroxybutyryl-CoA epimerase / enoyl-CoA isomerase: fadB.
* (S)-3-Hydroxybutanoyl-CoA <=> Acetoacetyl-CoA. (S)-3-Hydroxybutanoyl-CoA + NAD+ <=> Acetoacetyl-CoA + NADH + H+ (R01975, EC 1.1.1.35). Catalysed by 3-hydroxyacyl-CoA dehydrogenase / enoyl-CoA hydratase / 3-hydroxybutyryl-CoA epimerase / enoyl-CoA isomerase: fadB.
* Acetoacetyl-CoA <=> Acetyl-CoA. 2 Acetyl-CoA <=> CoA + Acetoacetyl-CoA (R00238, EC 2.3.1.9). Catalysed by acetyl-CoA C-acetyltransferase: U0037_15155, U0037_16480.
* 2-Hydroxy-2,4-pentadienoate <=> 4-Hydroxy-2-oxopentanoate. 2-Hydroxy-2,4-pentadienoate + H2O <=> 4-Hydroxy-2-oxopentanoate (R02601, EC 4.2.1.80). Catalysed by 2-keto-4-pentenoate hydratase: U0037_15415.
* Pyruvate <=> Phosphoenolpyruvate. ATP + Pyruvate + H2O <=> AMP + Phosphoenolpyruvate + Orthophosphate (R00199, EC 2.7.9.2). Catalysed by pyruvate, water dikinase: ppsA (U0037_23135).
* Phosphoenolpyruvate <=> Oxaloacetate. Orthophosphate + Oxaloacetate <=> H2O + Phosphoenolpyruvate + CO2 (R00345, EC 4.1.1.31). Catalysed by phosphoenolpyruvate carboxylase: ppc (U0037_06200).
* Pyruvate <=> Oxaloacetate. ATP + Pyruvate + HCO3- <=> ADP + Orthophosphate + Oxaloacetate (R00344, EC 6.4.1.1). Catalysed by pyruvate carboxylase subunit B: oadA (U0037_30480).
* Succinate <=> Succinyl-CoA. ATP + Succinate + CoA <=> ADP + Orthophosphate + Succinyl-CoA (R00405, EC 6.2.1.5). Catalysed by succinyl-CoA synthetase alpha subunit: sucD (U0037_09115); succinyl-CoA synthetase beta subunit: sucC (U0037_09110).
* Isocitrate <=> cis-Aconitate. Isocitrate <=> cis-Aconitate + H2O (R01900, EC 4.2.1.3). Catalysed by aconitate hydratase 2 / 2-methylisocitrate dehydratase: acnB; aconitate hydratase A / 2-methylisocitrate dehydratase: acnA.
* cis-Aconitate <=> Citrate. Citrate <=> cis-Aconitate + H2O (R01325, EC 4.2.1.3). Catalysed by aconitate hydratase 2 / 2-methylisocitrate dehydratase: acnB; aconitate hydratase A / 2-methylisocitrate dehydratase: acnA.
* Oxaloacetate + Acetyl-CoA <=> Citrate. Citrate + CoA <=> Acetyl-CoA + H2O + Oxaloacetate (R00351, EC 2.3.3.1, 2.3.3.5). Catalysed by citrate synthase: gltA (U0037_09070); 2-methylcitrate synthase: prpC.
* 2-Oxoglutarate <=> L-Glutamate. L-Glutamate + NADP+ + H2O <=> 2-Oxoglutarate + Ammonia + NADPH + H+ (R00248, EC 1.4.1.13, 1.4.1.4). Catalysed by glutamate dehydrogenase (NADP+): gdhA (U0037_26740); glutamate synthase (NADPH) large chain: gltB (U0037_02075).
* D-Glyceraldehyde 3-phosphate <=> Glycerone phosphate (R01015, EC 5.3.1.1). Catalysed by triosephosphate isomerase (TIM): tpiA (U0037_26385).
* D-Glyceraldehyde 3-phosphate + Glycerone phosphate <=> D-Fructose 1,6-bisphosphate. D-Fructose 1,6-bisphosphate <=> Glycerone phosphate + D-Glyceraldehyde 3-phosphate (R01068, EC 4.1.2.13). Catalysed by fructose-bisphosphate aldolase, class II: fba (U0037_28660).
* D-Erythrose 4-phosphate + Glycerone phosphate <=> Sedoheptulose 1,7-bisphosphate. Sedoheptulose 1,7-bisphosphate <=> Glycerone phosphate + D-Erythrose 4-phosphate (R01829, EC 4.1.2.13). Catalysed by fructose-bisphosphate aldolase, class II: fba.
* 5-Aminopentanoate <=> 5-Oxopentanoate. 5-Aminopentanoate + 2-Oxoglutarate <=> 5-Oxopentanoate + L-Glutamate (R02274, EC 2.6.1.48). Catalysed by 5-aminovalerate/4-aminobutyrate aminotransferase: gabT (U0037_00945).
* L-2-Aminoadipate 6-semialdehyde <=> L-2-Aminoadipate (R13037). Catalysed by L-aminoadipate-semialdehyde dehydrogenase: U0037_02745.
* Glycine <=> L-Serine. 5,10-Methylenetetrahydrofolate + Glycine + H2O <=> Tetrahydrofolate + L-Serine (R00945, EC 2.1.2.1). Catalysed by glycine hydroxymethyltransferase: glyA (U0037_26760), glyA (U0037_28410).
* 2-Phospho-D-glycerate <=> Phosphoenolpyruvate. 2-Phospho-D-glycerate <=> Phosphoenolpyruvate + H2O (R00658, EC 4.2.1.11). Catalysed by enolase 1/2/3: eno (U0037_06445), eno (U0037_09545).
* p-Tolualdehyde <=> Toluate. p-Tolualdehyde + NADP+ + H2O <=> Toluate + NADPH + H+ (R05289, EC 1.2.1.28). Catalysed by benzaldehyde dehydrogenase (NAD): U0037_16525.
* 2-Methylbenzaldehyde <=> o-Toluate. 2-Methylbenzaldehyde + NADP+ + H2O <=> o-Toluate + NADPH + H+ (R05663, EC 1.2.1.28). Catalysed by benzaldehyde dehydrogenase (NAD): U0037_16525.
* 3-Methylbenzaldehyde <=> m-Methylbenzoate. 3-Methylbenzaldehyde + NADP+ + H2O <=> m-Methylbenzoate + NADPH + H+ (R05664, EC 1.2.1.28). Catalysed by benzaldehyde dehydrogenase (NAD): U0037_16525.
* 5-Carboxy-2-pentenoyl-CoA <=> (3S)-3-Hydroxyadipyl-CoA. 5-Carboxy-2-pentenoyl-CoA + H2O <=> (3S)-3-Hydroxyadipyl-CoA (R06942, EC 4.2.1.17). Catalysed by 3-hydroxyacyl-CoA dehydrogenase / enoyl-CoA hydratase / 3-hydroxybutyryl-CoA epimerase / enoyl-CoA isomerase: fadB.
* (3S)-3-Hydroxyadipyl-CoA <=> 3-Oxoadipyl-CoA. (3S)-3-Hydroxyadipyl-CoA + NAD+ <=> 3-Oxoadipyl-CoA + NADH + H+ (R06941, EC 1.1.1.35). Catalysed by 3-hydroxyacyl-CoA dehydrogenase / enoyl-CoA hydratase / 3-hydroxybutyryl-CoA epimerase / enoyl-CoA isomerase: fadB.
* 3-Oxoadipyl-CoA <=> Succinyl-CoA. Succinyl-CoA + Acetyl-CoA <=> CoA + 3-Oxoadipyl-CoA (R00829, EC 2.3.1.174). Catalysed by 3-oxoadipyl-CoA thiolase: pcaF (U0037_06815).
* Acetyl phosphate <=> Acetyl-CoA. Acetyl-CoA + Orthophosphate <=> CoA + Acetyl phosphate (R00230, EC 2.3.1.8). Catalysed by phosphate acetyltransferase: pta (U0037_03835).
* 10-Formyltetrahydrofolate <=> 5,10-Methenyltetrahydrofolate. 5,10-Methenyltetrahydrofolate + H2O <=> 10-Formyltetrahydrofolate + H+ (R01655, EC 3.5.4.9). Catalysed by methylenetetrahydrofolate dehydrogenase (NADP+) / methenyltetrahydrofolate cyclohydrolase: folD (U0037_11645), folD (U0037_11685), folD (U0037_19650).
* 5,10-Methenyltetrahydrofolate <=> 5,10-Methylenetetrahydrofolate. 5,10-Methylenetetrahydrofolate + NADP+ <=> 5,10-Methenyltetrahydrofolate + NADPH (R01220, EC 1.5.1.5). Catalysed by methylenetetrahydrofolate dehydrogenase (NADP+) / methenyltetrahydrofolate cyclohydrolase: folD.
* 5,10-Methylenetetrahydrofolate <=> 5-Methyltetrahydrofolate. 5-Methyltetrahydrofolate + NAD+ <=> 5,10-Methylenetetrahydrofolate + NADH + H+ (R07168, EC 1.5.1.54). Catalysed by methylenetetrahydrofolate reductase (NADH): metF (U0037_28755).
* D-Galactonate <=> 2-Dehydro-3-deoxy-D-galactonate. D-Galactonate <=> 2-Dehydro-3-deoxy-D-galactonate + H2O (R03033, EC 4.2.1.6). Catalysed by galactonate dehydratase: dgoD (U0037_00160).
* 4-Phospho-L-aspartate <=> L-Aspartate 4-semialdehyde. L-Aspartate 4-semialdehyde + Orthophosphate + NADP+ <=> 4-Phospho-L-aspartate + NADPH + H+ (R02291, EC 1.2.1.11). Catalysed by aspartate-semialdehyde dehydrogenase: asd (U0037_21010).
* 3-Oxopropanoate <=> Acetyl-CoA. 3-Oxopropanoate + CoA + NAD+ <=> Acetyl-CoA + CO2 + NADH + H+ (R00705, EC 1.2.1.18, 1.2.1.27). Catalysed by malonate-semialdehyde dehydrogenase (acetylating) / methylmalonate-semialdehyde dehydrogenase: U0037_26085.
* 3-Oxopropanoate <=> Acetyl-CoA. 3-Oxopropanoate + CoA + NADP+ <=> Acetyl-CoA + CO2 + NADPH + H+ (R00706, EC 1.2.1.18). Catalysed by malonate-semialdehyde dehydrogenase (acetylating) / methylmalonate-semialdehyde dehydrogenase: U0037_26085.
* Benzaldehyde <=> Benzoate. Benzaldehyde + NAD+ + H2O <=> Benzoate + NADH + H+ (R01419, EC 1.2.1.28). Catalysed by benzaldehyde dehydrogenase (NAD): U0037_16525.
* Nitrite <=> Ammonia. Ammonia + 3 NAD+ + 2 H2O <=> Nitrite + 3 NADH + 3 H+ (R00787, EC 1.7.1.15). Catalysed by nitrite reductase (NADH) large subunit: nirB (U0037_17140); nitrite reductase (NADH) small subunit: nirD (U0037_17135).
* Acetaldehyde <=> Acetate. Acetaldehyde + NAD+ + H2O <=> Acetate + NADH + H+ (R00710, EC 1.2.1.3). Catalysed by aldehyde dehydrogenase (NAD+): U0037_15445, U0037_20270.
* Fumarate + Acetoacetate <=> 4-Fumarylacetoacetate. Acetoacetate + Fumarate <=> 4-Fumarylacetoacetate + H2O (R01364, EC 3.7.1.2). Catalysed by fumarylacetoacetase: fahA (U0037_05155).
* (S)-Malate <=> Glyoxylate. (S)-Malate + CoA <=> Acetyl-CoA + H2O + Glyoxylate (R00472, EC 2.3.3.9). Catalysed by malate synthase: U0037_28265.
* Pyruvate <=> Phosphoenolpyruvate. ATP + Pyruvate <=> ADP + Phosphoenolpyruvate (R00200, EC 2.7.1.40). Catalysed by pyruvate kinase: pyk (U0037_08990), pyk (U0037_24770).
* Phosphonoacetaldehyde <=> Acetaldehyde. Phosphonoacetaldehyde + H2O <=> Acetaldehyde + Orthophosphate (R00747, EC 3.11.1.1). Catalysed by phosphonoacetaldehyde hydrolase: phnX (U0037_19535).
* Pyruvate <=> Acetyl-CoA. Pyruvate + CoA + NAD+ <=> Acetyl-CoA + CO2 + NADH + H+ (R00209, EC 1.2.1.104). Catalysed by pyruvate dehydrogenase E1 component: aceE (U0037_02305), aceE (U0037_15955), aceE (U0037_19575); dihydrolipoyl dehydrogenase: lpdA (U0037_09105), lpdA (U0037_19825); pyruvate dehydrogenase E2 component (dihydrolipoyllysine-residue acetyltransferase): aceF (U0037_02300).

This pathway is Microbial metabolism in diverse environments - Pseudomonas marginalis.
KEGG pathway pmab01120
Class: Pathway map
